A KEGG organism pathway
Organism: Psychrobacter sp. YP14 (Prokaryotes > Bacteria > other Gammaproteobacteria > Psychrobacter) (part 4 of 7)
Genes are placed on KEGG's reference pathway by orthology. The organism may not use every step.

Reaction sequence 52 (genes listed for only part of it):
1. GTP <=> 2,5-Diamino-6-(5-phospho-D-ribosylamino)pyrimidin-4(3H)-one. GTP + 4 H2O <=> Formate + 2,5-Diamino-6-(5-phospho-D-ribosylamino)pyrimidin-4(3H)-one + 2 Orthophosphate (R00425, EC 3.5.4.25). Catalysed by GTP cyclohydrolase II: ribA (DLE54_02100); 3,4-dihydroxy 2-butanone 4-phosphate synthase / GTP cyclohydrolase II: ribB (DLE54_01280).
2. 2,5-Diamino-6-(5-phospho-D-ribosylamino)pyrimidin-4(3H)-one <=> 5-Amino-6-(5'-phosphoribosylamino)uracil. 2,5-Diamino-6-(5-phospho-D-ribosylamino)pyrimidin-4(3H)-one + H2O <=> 5-Amino-6-(5'-phosphoribosylamino)uracil + Ammonia (R03459, EC 3.5.4.26). Catalysed by diaminohydroxyphosphoribosylaminopyrimidine deaminase / 5-amino-6-(5-phosphoribosylamino)uracil reductase: ribD (DLE54_11585).
3. 5-Amino-6-(5'-phosphoribosylamino)uracil <=> 5-Amino-6-(5'-phospho-D-ribitylamino)uracil. 5-Amino-6-(5'-phospho-D-ribitylamino)uracil + NADP+ <=> 5-Amino-6-(5'-phosphoribosylamino)uracil + NADPH + H+ (R03458, EC 1.1.1.193). Catalysed by diaminohydroxyphosphoribosylaminopyrimidine deaminase / 5-amino-6-(5-phosphoribosylamino)uracil reductase: ribD.
4. 5-Amino-6-(5'-phospho-D-ribitylamino)uracil <=> 5-Amino-6-(1-D-ribitylamino)uracil. Reaction R07280. No gene is listed for this step.
5. New starting compound: D-Ribulose 5-phosphate <=> L-3,4-Dihydroxybutan-2-one 4-phosphate. D-Ribulose 5-phosphate <=> L-3,4-Dihydroxybutan-2-one 4-phosphate + Formate (R07281, EC 4.1.99.12). Catalysed by 3,4-dihydroxy 2-butanone 4-phosphate synthase / GTP cyclohydrolase II: ribB.
6. 5-Amino-6-(1-D-ribitylamino)uracil + L-3,4-Dihydroxybutan-2-one 4-phosphate <=> 6,7-Dimethyl-8-(D-ribityl)lumazine. 5-Amino-6-(1-D-ribitylamino)uracil + L-3,4-Dihydroxybutan-2-one 4-phosphate <=> 6,7-Dimethyl-8-(D-ribityl)lumazine + 2 H2O + Orthophosphate (R04457, EC 2.5.1.78). Catalysed by 6,7-dimethyl-8-ribityllumazine synthase: DLE54_11075.
7. 6,7-Dimethyl-8-(D-ribityl)lumazine <=> Riboflavin. 2 6,7-Dimethyl-8-(D-ribityl)lumazine <=> Riboflavin + 5-Amino-6-(1-D-ribitylamino)uracil (R00066, EC 2.5.1.9). Catalysed by riboflavin synthase: DLE54_11580.
8. Riboflavin <=> FMN. ATP + Riboflavin <=> ADP + FMN (R00549, EC 2.7.1.26). Catalysed by riboflavin kinase / FMN adenylyltransferase: ribF (DLE54_03255).
9. FMN <=> FAD. ATP + FMN <=> Diphosphate + FAD (R00161, EC 2.7.7.2). Catalysed by riboflavin kinase / FMN adenylyltransferase: ribF.

Reaction sequence 53 (genes listed for only part of it):
1. Chorismate <=> 4-Hydroxybenzoate. 4-Hydroxybenzoate + Pyruvate <=> Chorismate (R01302, EC 4.1.3.40). Catalysed by chorismate lyase: DLE54_09940.
2. 4-Hydroxybenzoate + all-trans-Polyprenyl diphosphate <=> 4-Hydroxy-3-polyprenylbenzoate. all-trans-Polyprenyl diphosphate + 4-Hydroxybenzoate <=> 4-Hydroxy-3-polyprenylbenzoate + Diphosphate (R05000, EC 2.5.1.39). Catalysed by 4-hydroxybenzoate polyprenyltransferase: ubiA (DLE54_02475).
3. 4-Hydroxy-3-polyprenylbenzoate <=> 2-Polyprenylphenol. Reaction R04985. No gene is listed for this step.
4. 2-Polyprenylphenol <=> 2-Polyprenyl-6-hydroxyphenol. 2-Polyprenylphenol + NADPH + H+ + Oxygen <=> 2-Polyprenyl-6-hydroxyphenol + NADP+ + H2O (R08768, EC 1.14.13.240). Catalysed by 2-polyprenylphenol 6-hydroxylase: DLE54_09290.
5. 2-Polyprenyl-6-hydroxyphenol <=> 2-Polyprenyl-6-methoxyphenol. 2-Polyprenyl-6-hydroxyphenol + S-Adenosyl-L-methionine <=> 2-Polyprenyl-6-methoxyphenol + S-Adenosyl-L-homocysteine (R08769, EC 2.1.1.222). Catalysed by 2-polyprenyl-6-hydroxyphenyl methylase / 3-demethylubiquinone-9 3-methyltransferase: DLE54_10120.
6. 2-Polyprenyl-6-methoxyphenol <=> 2-Methoxy-6-all-trans-polyprenyl-1,4-benzoquinol. 2-Polyprenyl-6-methoxyphenol + Oxygen <=> 2-Methoxy-6-all-trans-polyprenyl-1,4-benzoquinol + H2O (R12658, EC 1.14.13.-). Catalysed by 2-octaprenyl-6-methoxyphenol hydroxylase: DLE54_09295.
7. 2-Methoxy-6-all-trans-polyprenyl-1,4-benzoquinol <=> 5-Methoxy-2-methyl-3-(all-trans-polyprenyl)benzene-1,4-diol. S-Adenosyl-L-methionine + 2-Methoxy-6-all-trans-polyprenyl-1,4-benzoquinol <=> S-Adenosyl-L-homocysteine + 5-Methoxy-2-methyl-3-(all-trans-polyprenyl)benzene-1,4-diol (R09737, EC 2.1.1.201). Catalysed by demethylmenaquinone methyltransferase / 2-methoxy-6-polyprenyl-1,4-benzoquinol methylase: DLE54_03935.
8. 5-Methoxy-2-methyl-3-(all-trans-polyprenyl)benzene-1,4-diol <=> 3-Demethylubiquinol. 5-Methoxy-2-methyl-3-(all-trans-polyprenyl)benzene-1,4-diol + Reduced acceptor + Oxygen <=> 3-Demethylubiquinol + Acceptor + H2O (R12067, EC 1.14.99.60). Catalysed by 3-demethoxyubiquinol 3-hydroxylase: DLE54_04675.
9. 3-Demethylubiquinol <=> Ubiquinol. S-Adenosyl-L-methionine + 3-Demethylubiquinol <=> S-Adenosyl-L-homocysteine + Ubiquinol (R12657, EC 2.1.1.64). Catalysed by 2-polyprenyl-6-hydroxyphenyl methylase / 3-demethylubiquinone-9 3-methyltransferase: DLE54_10120.

Reaction sequence 54 (genes listed for only part of it):
1. L-Aspartate <=> 4-Phospho-L-aspartate. Reaction R00480 (DLE54_07450), as in step 1 of reaction sequence 8.
2. 4-Phospho-L-aspartate <=> L-Aspartate 4-semialdehyde. Reaction R02291 (asd), as in step 2 of reaction sequence 8.
3. L-Aspartate 4-semialdehyde <=> L-Homoserine. Reaction R01773 (DLE54_09545), as in step 3 of reaction sequence 18. Alternatively: Reaction R01775 (DLE54_09545), as in step 3 of reaction sequence 18.
4. L-Homoserine <=> O-Succinyl-L-homoserine. Reaction R01777. No gene is listed for this step.
5. O-Succinyl-L-homoserine <=> L-Cystathionine. Reaction R03260. No gene is listed for this step.
6. From the product of step 3: L-Homoserine <=> O-Phospho-L-homoserine. Reaction R01771 (DLE54_11090), as in step 4 of reaction sequence 18.
7. O-Phospho-L-homoserine <=> L-Cystathionine. Reaction R13363. No gene is listed for this step.
8. L-Cystathionine <=> L-Homocysteine. L-Cystathionine + H2O <=> L-Homocysteine + Ammonia + Pyruvate (R01286, EC 4.4.1.13). Catalysed by cysteine-S-conjugate beta-lyase: DLE54_00070.
9. L-Homocysteine <=> L-Methionine. 5-Methyltetrahydrofolate + L-Homocysteine <=> Tetrahydrofolate + L-Methionine (R00946, EC 2.1.1.13). Catalysed by 5-methyltetrahydrofolate--homocysteine methyltransferase: DLE54_03090. Alternatively: 5-Methyltetrahydropteroyltri-L-glutamate + L-Homocysteine <=> Tetrahydropteroyltri-L-glutamate + L-Methionine (R04405, EC 2.1.1.14). Catalysed by 5-methyltetrahydropteroyltriglutamate--homocysteine methyltransferase: DLE54_11035.

Reaction sequence 55 (genes listed for only part of it):
1. D-Glyceraldehyde 3-phosphate + Pyruvate <=> 1-Deoxy-D-xylulose 5-phosphate. Pyruvate + D-Glyceraldehyde 3-phosphate <=> 1-Deoxy-D-xylulose 5-phosphate + CO2 (R05636, EC 2.2.1.7). Catalysed by 1-deoxy-D-xylulose-5-phosphate synthase: DLE54_02105.
2. 1-Deoxy-D-xylulose 5-phosphate <=> 2-C-Methyl-D-erythritol 4-phosphate. 2-C-Methyl-D-erythritol 4-phosphate + NADP+ <=> 1-Deoxy-D-xylulose 5-phosphate + NADPH + H+ (R05688, EC 1.1.1.267). Catalysed by 1-deoxy-D-xylulose-5-phosphate reductoisomerase: DLE54_08405.
3. 2-C-Methyl-D-erythritol 4-phosphate <=> 4-(Cytidine 5'-diphospho)-2-C-methyl-D-erythritol. 2-C-Methyl-D-erythritol 4-phosphate + CTP <=> 4-(Cytidine 5'-diphospho)-2-C-methyl-D-erythritol + Diphosphate (R05633, EC 2.7.7.60). Catalysed by 2-C-methyl-D-erythritol 4-phosphate cytidylyltransferase: DLE54_07725.
4. 4-(Cytidine 5'-diphospho)-2-C-methyl-D-erythritol <=> 2-Phospho-4-(cytidine 5'-diphospho)-2-C-methyl-D-erythritol. 4-(Cytidine 5'-diphospho)-2-C-methyl-D-erythritol + ATP <=> 2-Phospho-4-(cytidine 5'-diphospho)-2-C-methyl-D-erythritol + ADP (R05634, EC 2.7.1.148). Catalysed by 4-diphosphocytidyl-2-C-methyl-D-erythritol kinase: DLE54_10040.
5. 2-Phospho-4-(cytidine 5'-diphospho)-2-C-methyl-D-erythritol <=> 2-C-Methyl-D-erythritol 2,4-cyclodiphosphate. 2-Phospho-4-(cytidine 5'-diphospho)-2-C-methyl-D-erythritol <=> 2-C-Methyl-D-erythritol 2,4-cyclodiphosphate + CMP (R05637, EC 4.6.1.12). Catalysed by 2-C-methyl-D-erythritol 2,4-cyclodiphosphate synthase: DLE54_04850.
6. 2-C-Methyl-D-erythritol 2,4-cyclodiphosphate <=> 1-Hydroxy-2-methyl-2-butenyl 4-diphosphate. 2-C-Methyl-D-erythritol 2,4-cyclodiphosphate + 2 Reduced ferredoxin <=> 1-Hydroxy-2-methyl-2-butenyl 4-diphosphate + H2O + 2 Oxidized ferredoxin (R08689, EC 1.17.7.1). Catalysed by (E)-4-hydroxy-3-methylbut-2-enyl-diphosphate synthase: DLE54_08960. Alternatively: 1-Hydroxy-2-methyl-2-butenyl 4-diphosphate + H2O + Oxidized flavodoxin <=> 2-C-Methyl-D-erythritol 2,4-cyclodiphosphate + Reduced flavodoxin (R10859, EC 1.17.7.3). Catalysed by (E)-4-hydroxy-3-methylbut-2-enyl-diphosphate synthase: DLE54_08960.
7. 1-Hydroxy-2-methyl-2-butenyl 4-diphosphate <=> Isopentenyl diphosphate. 1-Hydroxy-2-methyl-2-butenyl 4-diphosphate + 2 Reduced ferredoxin + 2 H+ <=> Isopentenyl diphosphate + 2 Oxidized ferredoxin + H2O (R05884, EC 1.17.7.4). Catalysed by 4-hydroxy-3-methylbut-2-en-1-yl diphosphate reductase: DLE54_02960.
8. Isopentenyl diphosphate <=> Dimethylallyl diphosphate. Reaction R01123. No gene is listed for this step.

Reaction sequence 56 (genes listed for only part of it):
1. Malonyl-[acyl-carrier protein] <=> Malonyl-[acp] methyl ester. Reaction R09543. No gene is listed for this step.
2. Malonyl-[acp] methyl ester <=> 3-Ketoglutaryl-[acp] methyl ester. Malonyl-[acp] methyl ester + Malonyl-[acyl-carrier protein] <=> 3-Ketoglutaryl-[acp] methyl ester + CO2 + Acyl-carrier protein (R10115, EC 2.3.1.179). Catalysed by 3-oxoacyl-[acyl-carrier-protein] synthase II: fabF.
3. 3-Ketoglutaryl-[acp] methyl ester <=> 3-Hydroxyglutaryl-[acp] methyl ester. 3-Ketoglutaryl-[acp] methyl ester + NADPH + H+ <=> 3-Hydroxyglutaryl-[acp] methyl ester + NADP+ (R10116, EC 1.1.1.100). Catalysed by 3-oxoacyl-[acyl-carrier protein] reductase: fabG, DLE54_06380.
4. 3-Hydroxyglutaryl-[acp] methyl ester <=> Enoylglutaryl-[acp] methyl ester. 3-Hydroxyglutaryl-[acp] methyl ester <=> Enoylglutaryl-[acp] methyl ester + H2O (R10117, EC 4.2.1.59). Catalysed by 3-hydroxyacyl-[acyl-carrier-protein] dehydratase: fabZ.
5. Enoylglutaryl-[acp] methyl ester <=> Glutaryl-[acp] methyl ester. Enoylglutaryl-[acp] methyl ester + NADPH + H+ <=> Glutaryl-[acp] methyl ester + NADP+ (R10118, EC 1.3.1.10). Catalysed by enoyl-[acyl-carrier protein] reductase I: DLE54_04825.
6. Glutaryl-[acp] methyl ester <=> 3-Ketopimeloyl-[acp] methyl ester. Glutaryl-[acp] methyl ester + Malonyl-[acyl-carrier protein] <=> 3-Ketopimeloyl-[acp] methyl ester + CO2 + Acyl-carrier protein (R10119, EC 2.3.1.179). Catalysed by 3-oxoacyl-[acyl-carrier-protein] synthase II: fabF.
7. 3-Ketopimeloyl-[acp] methyl ester <=> 3-Hydroxypimeloyl-[acp] methyl ester. 3-Ketopimeloyl-[acp] methyl ester + NADPH + H+ <=> 3-Hydroxypimeloyl-[acp] methyl ester + NADP+ (R10120, EC 1.1.1.100). Catalysed by 3-oxoacyl-[acyl-carrier protein] reductase: fabG, DLE54_06380.
8. 3-Hydroxypimeloyl-[acp] methyl ester <=> Enoylpimeloyl-[acp] methyl ester. 3-Hydroxypimeloyl-[acp] methyl ester <=> Enoylpimeloyl-[acp] methyl ester + H2O (R10121, EC 4.2.1.59). Catalysed by 3-hydroxyacyl-[acyl-carrier-protein] dehydratase: fabZ.
9. Enoylpimeloyl-[acp] methyl ester <=> Pimeloyl-[acyl-carrier protein] methyl ester. Enoylpimeloyl-[acp] methyl ester + NADPH + H+ <=> Pimeloyl-[acyl-carrier protein] methyl ester + NADP+ (R10122, EC 1.3.1.10). Catalysed by enoyl-[acyl-carrier protein] reductase I: DLE54_04825.
10. Pimeloyl-[acyl-carrier protein] methyl ester <=> Pimeloyl-[acyl-carrier protein]. Reaction R09725. No gene is listed for this step.

Reaction sequence 57 (genes listed for only part of it):
1. Oxaloacetate <=> Phosphoenolpyruvate. Reaction R00431 or R00726 or R00341. No gene is listed for this step.
2. Phosphoenolpyruvate <=> 2-Phospho-D-glycerate. 2-Phospho-D-glycerate <=> Phosphoenolpyruvate + H2O (R00658, EC 4.2.1.11). Catalysed by enolase 1/2/3: DLE54_07735.
3. 2-Phospho-D-glycerate <=> 3-Phospho-D-glycerate (R01518, EC 5.4.2.12). Catalysed by 2,3-bisphosphoglycerate-independent phosphoglycerate mutase: DLE54_06595.
4. 3-Phospho-D-glycerate <=> 3-Phospho-D-glyceroyl phosphate. Reaction R01512 (pgk), as in step 2 of reaction sequence 49.
5. 3-Phospho-D-glyceroyl phosphate <=> D-Glyceraldehyde 3-phosphate. Reaction R01061 (DLE54_07180, DLE54_07400), as in step 3 of reaction sequence 49.
6. D-Glyceraldehyde 3-phosphate <=> Glycerone phosphate. Reaction R01015 (DLE54_00815), as in step 4 of reaction sequence 49.
7. Glycerone phosphate + D-Glyceraldehyde 3-phosphate <=> D-Fructose 1,6-bisphosphate. Reaction R01068 (DLE54_11020), as in step 5 of reaction sequence 49.
8. D-Fructose 1,6-bisphosphate <=> D-Fructose 6-phosphate. Reaction R00762 (DLE54_08730), as in step 6 of reaction sequence 49.

Reaction sequence 58 (genes listed for only part of it):
1. beta-D-Glucose 6-phosphate <=> D-Glucono-1,5-lactone 6-phosphate. Reaction R02736 or R10907. No gene is listed for this step.
2. D-Glucono-1,5-lactone 6-phosphate <=> 6-Phospho-D-gluconate. Reaction R02035. No gene is listed for this step.
3. 6-Phospho-D-gluconate <=> D-Ribulose 5-phosphate. Reaction R01528 or R10221. No gene is listed for this step.
4. D-Ribulose 5-phosphate <=> D-Xylulose 5-phosphate. Reaction R01529 (DLE54_03030), as in step 4 of reaction sequence 24.
5. From the product of step 3: D-Ribulose 5-phosphate <=> D-Ribose 5-phosphate. Reaction R01056 (DLE54_03905), as in step 5 of reaction sequence 24.
6. D-Ribose 5-phosphate + D-Xylulose 5-phosphate <=> Sedoheptulose 7-phosphate + D-Glyceraldehyde 3-phosphate. Reaction R01641 (tkt), as in step 3 of reaction sequence 24.
7. Sedoheptulose 7-phosphate + D-Glyceraldehyde 3-phosphate <=> D-Erythrose 4-phosphate + D-Fructose 6-phosphate. Reaction R08575 (DLE54_06120), as in step 2 of reaction sequence 24.
8. D-Erythrose 4-phosphate + D-Xylulose 5-phosphate <=> D-Fructose 6-phosphate + D-Glyceraldehyde 3-phosphate. Reaction R01067 (tkt), as in step 1 of reaction sequence 24.
9. D-Fructose 6-phosphate <=> alpha-D-Glucose 6-phosphate. alpha-D-Glucose 6-phosphate <=> D-Fructose 6-phosphate (R13199, EC 5.3.1.9). Catalysed by glucose-6-phosphate isomerase: DLE54_01355.
10. alpha-D-Glucose 6-phosphate <=> beta-D-Glucose 6-phosphate (R02739, EC 5.1.3.15, 5.3.1.9). Catalysed by glucose-6-phosphate 1-epimerase: DLE54_01430; glucose-6-phosphate isomerase: DLE54_01355.

Reaction sequence 59 (genes listed for only part of it):
1. Cob(II)yrinate a,c diamide <=> Adenosyl cobyrinate a,c diamide. 2 ATP + 2 Cob(II)yrinate a,c diamide + [Reduced NADPH---hemoprotein reductase] <=> 2 Triphosphate + 2 Adenosyl cobyrinate a,c diamide + [Oxidized NADPH---hemoprotein reductase] (R12184, EC 2.5.1.17). Catalysed by cob(I)alamin adenosyltransferase: DLE54_06185.
2. Adenosyl cobyrinate a,c diamide <=> Adenosyl cobyrinate hexaamide. Reaction R05225. No gene is listed for this step.
3. Adenosyl cobyrinate hexaamide <=> Adenosyl cobinamide. Reaction R07302. No gene is listed for this step.
4. Adenosyl cobinamide <=> Adenosyl cobinamide phosphate. Adenosyl cobinamide + ATP <=> Adenosyl cobinamide phosphate + ADP (R05221, EC 2.7.1.156). Catalysed by adenosylcobinamide kinase / adenosylcobinamide-phosphate guanylyltransferase: DLE54_01450. Alternatively: Adenosyl cobinamide + GTP <=> Adenosyl cobinamide phosphate + GDP (R06558, EC 2.7.1.156). Catalysed by adenosylcobinamide kinase / adenosylcobinamide-phosphate guanylyltransferase: DLE54_01450.
5. Adenosyl cobinamide phosphate <=> Adenosine-GDP-cobinamide. Adenosyl cobinamide phosphate + GTP <=> Adenosine-GDP-cobinamide + Diphosphate (R05222, EC 2.7.7.62). Catalysed by adenosylcobinamide kinase / adenosylcobinamide-phosphate guanylyltransferase: DLE54_01450.
6. New starting compound: Dimethylbenzimidazole <=> N1-(5-Phospho-alpha-D-ribosyl)-5,6-dimethylbenzimidazole. Nicotinate D-ribonucleotide + Dimethylbenzimidazole <=> Nicotinate + N1-(5-Phospho-alpha-D-ribosyl)-5,6-dimethylbenzimidazole + H+ (R04148, EC 2.4.2.21). Catalysed by nicotinate-nucleotide--dimethylbenzimidazole phosphoribosyltransferase: cobT (DLE54_04235).
7. N1-(5-Phospho-alpha-D-ribosyl)-5,6-dimethylbenzimidazole <=> alpha-Ribazole. N1-(5-Phospho-alpha-D-ribosyl)-5,6-dimethylbenzimidazole + H2O <=> alpha-Ribazole + Orthophosphate (R04594, EC 3.1.3.73). Catalysed by alpha-ribazole phosphatase: DLE54_04245.
8. Adenosine-GDP-cobinamide + alpha-Ribazole <=> Cobamide coenzyme. Cobamide coenzyme + GMP <=> Adenosine-GDP-cobinamide + alpha-Ribazole (R05223, EC 2.7.8.26). Catalysed by adenosylcobinamide-GDP ribazoletransferase: cobS (DLE54_04240).

Reaction sequence 60 (genes listed for only part of it):
1. Glycine <=> L-Serine. Reaction R00945 (glyA), as in step 1 of reaction sequence 30.
2. L-Serine <=> Hydroxypyruvate. Reaction R00588. No gene is listed for this step.
3. Hydroxypyruvate <=> D-Glycerate. D-Glycerate + NAD+ <=> Hydroxypyruvate + NADH + H+ (R01388, EC 1.1.1.29). Catalysed by glycerate dehydrogenase: DLE54_00620.
4. D-Glycerate <=> 2-Phospho-D-glycerate. D-Glycerate + ATP <=> 2-Phospho-D-glycerate + ADP (R08572, EC 2.7.1.165). Catalysed by glycerate 2-kinase: DLE54_06295.
5. 2-Phospho-D-glycerate <=> Phosphoenolpyruvate. Reaction R00658 (DLE54_07735), as in step 2 of reaction sequence 57.
6. Phosphoenolpyruvate <=> Oxaloacetate. Reaction R00345 (DLE54_02870), as in step 3 of reaction sequence 51.
7. Oxaloacetate <=> (S)-Malate. Reaction R00342 (DLE54_08810), as in step 10 of reaction sequence 3.
8. (S)-Malate <=> L-Malyl-CoA. Reaction R01256. No gene is listed for this step.
9. L-Malyl-CoA <=> Glyoxylate. Reaction R00473. No gene is listed for this step.
10. Glyoxylate <=> Glycine. Reaction R00588. No gene is listed for this step.

Reaction sequence 61:
1. L-Glutamine <=> Carbamoyl phosphate. 2 ATP + L-Glutamine + HCO3- + H2O <=> 2 ADP + Orthophosphate + L-Glutamate + Carbamoyl phosphate (R00575, EC 6.3.5.5). Catalysed by carbamoyl-phosphate synthase large subunit: carB (DLE54_04185); carbamoyl-phosphate synthase small subunit: DLE54_04190.
2. Carbamoyl phosphate <=> N-Carbamoyl-L-aspartate. Carbamoyl phosphate + L-Aspartate <=> Orthophosphate + N-Carbamoyl-L-aspartate (R01397, EC 2.1.3.2). Catalysed by aspartate carbamoyltransferase catalytic subunit: pyrB (DLE54_08725).
3. N-Carbamoyl-L-aspartate <=> (S)-Dihydroorotate. (S)-Dihydroorotate + H2O <=> N-Carbamoyl-L-aspartate (R01993, EC 3.5.2.3). Catalysed by dihydroorotase: DLE54_07705, DLE54_08720.
4. (S)-Dihydroorotate <=> Orotate. (S)-Dihydroorotate + Quinone <=> Orotate + Hydroquinone (R01868, EC 1.3.5.2). Catalysed by dihydroorotate dehydrogenase: DLE54_04715.
5. Orotate + 5-Phospho-alpha-D-ribose 1-diphosphate <=> Orotidine 5'-phosphate. Orotidine 5'-phosphate + Diphosphate <=> Orotate + 5-Phospho-alpha-D-ribose 1-diphosphate (R01870, EC 2.4.2.10). Catalysed by orotate phosphoribosyltransferase: DLE54_02665.
6. Orotidine 5'-phosphate <=> UMP. Orotidine 5'-phosphate <=> UMP + CO2 (R00965, EC 4.1.1.23). Catalysed by orotidine-5'-phosphate decarboxylase: DLE54_04765.

Reaction sequence 62 (genes listed for only part of it):
1. L-Leucine <=> 4-Methyl-2-oxopentanoate. L-Leucine + 2-Oxoglutarate <=> 4-Methyl-2-oxopentanoate + L-Glutamate (R01090, EC 2.6.1.42). Catalysed by branched-chain amino acid aminotransferase: DLE54_04945.
2. 4-Methyl-2-oxopentanoate + Enzyme N6-(lipoyl)lysine => [Dihydrolipoyllysine-residue (2-methylpropanoyl)transferase] S-(3-methylbutanoyl)dihydrolipoyllysine. Reaction R07601 then R07602. No gene is listed for this step.
3. [Dihydrolipoyllysine-residue (2-methylpropanoyl)transferase] S-(3-methylbutanoyl)dihydrolipoyllysine <=> 3-Methylbutanoyl-CoA + Enzyme N6-(dihydrolipoyl)lysine. Reaction R04097. No gene is listed for this step.
4. Enzyme N6-(dihydrolipoyl)lysine <=> Enzyme N6-(lipoyl)lysine. Reaction R07618 (lpdA, DLE54_08245), as in step 6 of reaction sequence 3.
5. From the product of step 3: 3-Methylbutanoyl-CoA <=> 3-Methylcrotonyl-CoA. 3-Methylbutanoyl-CoA + FAD <=> 3-Methylcrotonyl-CoA + FADH2 (R04095, EC 1.3.8.4, 1.3.8.7). Catalysed by acyl-CoA dehydrogenase: DLE54_02425; isovaleryl-CoA dehydrogenase: DLE54_09835.
6. 3-Methylcrotonyl-CoA <=> 3-Methylglutaconyl-CoA. ATP + 3-Methylcrotonyl-CoA + HCO3- <=> ADP + Orthophosphate + 3-Methylglutaconyl-CoA (R04138, EC 6.4.1.4). Catalysed by 3-methylcrotonyl-CoA carboxylase alpha subunit: DLE54_09845; 3-methylcrotonyl-CoA carboxylase beta subunit: DLE54_09860.
7. 3-Methylglutaconyl-CoA <=> (S)-3-Hydroxy-3-methylglutaryl-CoA. (S)-3-Hydroxy-3-methylglutaryl-CoA <=> 3-Methylglutaconyl-CoA + H2O (R02085, EC 4.2.1.18). Catalysed by methylglutaconyl-CoA hydratase: DLE54_09855.
8. (S)-3-Hydroxy-3-methylglutaryl-CoA <=> Acetoacetate. (S)-3-Hydroxy-3-methylglutaryl-CoA <=> Acetyl-CoA + Acetoacetate (R01360, EC 4.1.3.4). Catalysed by hydroxymethylglutaryl-CoA lyase: DLE54_09840.

Reaction sequence 63 (genes listed for only part of it):
1. D-Erythrose 4-phosphate <=> 4-Phospho-D-erythronate. Reaction R01825. No gene is listed for this step.
2. 4-Phospho-D-erythronate <=> 2-Oxo-3-hydroxy-4-phosphobutanoate. 4-Phospho-D-erythronate + NAD+ <=> 2-Oxo-3-hydroxy-4-phosphobutanoate + NADH + H+ (R04210, EC 1.1.1.290). Catalysed by erythronate-4-phosphate dehydrogenase: DLE54_10600.
3. 2-Oxo-3-hydroxy-4-phosphobutanoate <=> O-Phospho-4-hydroxy-L-threonine. O-Phospho-4-hydroxy-L-threonine + 2-Oxoglutarate <=> 2-Oxo-3-hydroxy-4-phosphobutanoate + L-Glutamate (R05085, EC 2.6.1.52). Catalysed by phosphoserine aminotransferase: DLE54_06505.
4. O-Phospho-4-hydroxy-L-threonine <=> 2-Amino-3-oxo-4-phosphonooxybutyrate. O-Phospho-4-hydroxy-L-threonine + NAD+ <=> 2-Amino-3-oxo-4-phosphonooxybutyrate + NADH + H+ (R05681, EC 1.1.1.262). Catalysed by 4-hydroxythreonine-4-phosphate dehydrogenase: pdxA (DLE54_04575).
5. 2-Amino-3-oxo-4-phosphonooxybutyrate <=> 3-Amino-2-oxopropyl phosphate. 2-Amino-3-oxo-4-phosphonooxybutyrate <=> 3-Amino-2-oxopropyl phosphate + CO2 (R07406, EC 1.1.1.262). Catalysed by 4-hydroxythreonine-4-phosphate dehydrogenase: pdxA.
6. 3-Amino-2-oxopropyl phosphate <=> Pyridoxine phosphate. 3-Amino-2-oxopropyl phosphate + 1-Deoxy-D-xylulose 5-phosphate <=> Pyridoxine phosphate + Orthophosphate + 2 H2O (R05838, EC 2.6.99.2). Catalysed by pyridoxine 5-phosphate synthase: DLE54_01925.
7. Pyridoxine phosphate <=> Pyridoxal phosphate. Pyridoxine phosphate + Oxygen <=> Hydrogen peroxide + Pyridoxal phosphate (R00278, EC 1.4.3.5). Catalysed by pyridoxamine 5'-phosphate oxidase: pdxH (DLE54_06160).

Reaction sequence 64 (genes listed for only part of it):
1. Sulfur-carrier protein <=> Adenylyl-[sulfur-carrier protein]. Reaction R07459. No gene is listed for this step.
2. Adenylyl-[sulfur-carrier protein] <=> Thiocarboxy-[sulfur-carrier protein]. Reaction R07461. No gene is listed for this step.
3. New starting compound: L-Tyrosine <=> Iminoglycine. Reaction R10246. No gene is listed for this step.
4. 1-Deoxy-D-xylulose 5-phosphate + Iminoglycine + Thiocarboxy-[sulfur-carrier protein] <=> 2-[(2R,5Z)-2-Carboxy-4-methylthiazol-5(2H)-ylidene]ethyl phosphate. 1-Deoxy-D-xylulose 5-phosphate + Iminoglycine + Thiocarboxy-[sulfur-carrier protein] <=> 2-[(2R,5Z)-2-Carboxy-4-methylthiazol-5(2H)-ylidene]ethyl phosphate + Sulfur-carrier protein + 2 H2O (R10247, EC 2.8.1.10). Catalysed by thiazole synthase: DLE54_08640.
5. 2-[(2R,5Z)-2-Carboxy-4-methylthiazol-5(2H)-ylidene]ethyl phosphate <=> 2-(2-Carboxy-4-methylthiazol-5-yl)ethyl phosphate. Reaction R09977. No gene is listed for this step.
6. New starting compound: Aminoimidazole ribotide <=> 4-Amino-2-methyl-5-(phosphooxymethyl)pyrimidine. Aminoimidazole ribotide + S-Adenosyl-L-methionine <=> 4-Amino-2-methyl-5-(phosphooxymethyl)pyrimidine + 5'-Deoxyadenosine + L-Methionine + Formate + CO (R03472, EC 4.1.99.17). Catalysed by phosphomethylpyrimidine synthase: DLE54_10980.
7. 4-Amino-2-methyl-5-(phosphooxymethyl)pyrimidine <=> 4-Amino-5-hydroxymethyl-2-methylpyrimidine diphosphate. Reaction R04509 (thiD), as in step 3 of reaction sequence 35.
8. 4-Amino-5-hydroxymethyl-2-methylpyrimidine diphosphate + 2-(2-Carboxy-4-methylthiazol-5-yl)ethyl phosphate <=> Thiamin monophosphate. 4-Amino-5-hydroxymethyl-2-methylpyrimidine diphosphate + 2-(2-Carboxy-4-methylthiazol-5-yl)ethyl phosphate <=> Thiamin monophosphate + Diphosphate + CO2 (R10712, EC 2.5.1.3). Catalysed by thiamine-phosphate pyrophosphorylase: thiE.
9. Thiamin monophosphate <=> Thiamin diphosphate. ATP + Thiamin monophosphate <=> ADP + Thiamin diphosphate (R00617, EC 2.7.4.16). Catalysed by thiamine-monophosphate kinase: thiL (DLE54_11065).

Reaction sequence 65 (genes listed for only part of it):
1. L-Valine <=> 3-Methyl-2-oxobutanoic acid. Reaction R01214 (DLE54_04945), as in step 5 of reaction sequence 4.
2. 3-Methyl-2-oxobutanoic acid <=> 2-Dehydropantoate. 5,10-Methylenetetrahydrofolate + 3-Methyl-2-oxobutanoic acid + H2O <=> Tetrahydrofolate + 2-Dehydropantoate (R01226, EC 2.1.2.11). Catalysed by 3-methyl-2-oxobutanoate hydroxymethyltransferase: panB (DLE54_10190).
3. 2-Dehydropantoate <=> (R)-Pantoate. Reaction R02472. No gene is listed for this step.
4. New starting compound: L-Aspartate <=> beta-Alanine. L-Aspartate <=> beta-Alanine + CO2 (R00489, EC 4.1.1.11). Catalysed by aspartate 1-decarboxylase: panD (DLE54_10070).
5. (R)-Pantoate + beta-Alanine <=> Pantothenate. ATP + (R)-Pantoate + beta-Alanine <=> AMP + Diphosphate + Pantothenate (R02473, EC 6.3.2.1). Catalysed by pantoate--beta-alanine ligase: DLE54_10185.

Reaction sequence 66:
1. Chorismate <=> Prephenate. Reaction R01715 (DLE54_06115), as in step 1 of reaction sequence 38.
2. Prephenate <=> 3-(4-Hydroxyphenyl)pyruvate. Prephenate + NAD+ <=> 3-(4-Hydroxyphenyl)pyruvate + CO2 + NADH + H+ (R01728, EC 1.3.1.12). Catalysed by cyclohexadieny/prephenate dehydrogenase / 3-phosphoshikimate 1-carboxyvinyltransferase: DLE54_06105.
3. 3-(4-Hydroxyphenyl)pyruvate <=> L-Tyrosine. L-Tyrosine + 2-Oxoglutarate <=> 3-(4-Hydroxyphenyl)pyruvate + L-Glutamate (R00734, EC 2.6.1.57, 2.6.1.9). Catalysed by histidinol-phosphate aminotransferase: DLE54_02590, DLE54_06110; aromatic-amino-acid transaminase: DLE54_01175.

Reaction sequence 67 (genes listed for only part of it):
1. L-Glutamate <=> 4-Aminobutanoate. Reaction R00261. No gene is listed for this step.
2. 4-Aminobutanoate <=> Succinate semialdehyde. 4-Aminobutanoate + 2-Oxoglutarate <=> Succinate semialdehyde + L-Glutamate (R01648, EC 2.6.1.19). Catalysed by 4-aminobutyrate aminotransferase / (S)-3-amino-2-methylpropionate transaminase / 5-aminovalerate transaminase: gabT (DLE54_07025).
3. Succinate semialdehyde <=> Succinate. Succinate semialdehyde + NAD+ + H2O <=> Succinate + NADH + H+ (R00713, EC 1.2.1.16). Catalysed by succinate-semialdehyde dehydrogenase / glutarate-semialdehyde dehydrogenase: DLE54_06675, DLE54_07030. Alternatively: Succinate semialdehyde + NADP+ + H2O <=> Succinate + NADPH + H+ (R00714, EC 1.2.1.16, 1.2.1.79). Catalysed by succinate-semialdehyde dehydrogenase / glutarate-semialdehyde dehydrogenase: DLE54_06675, DLE54_07030.

Reaction sequence 68 (genes listed for only part of it):
1. L-Tyrosine <=> 3-(4-Hydroxyphenyl)pyruvate. Reaction R00734 (DLE54_02590, DLE54_06110, DLE54_01175), as in step 3 of reaction sequence 66.
2. 3-(4-Hydroxyphenyl)pyruvate <=> Homogentisate. 3-(4-Hydroxyphenyl)pyruvate + Oxygen <=> Homogentisate + CO2 (R02521, EC 1.13.11.27). Catalysed by 4-hydroxyphenylpyruvate dioxygenase: hppD (DLE54_05255).
3. Homogentisate <=> 4-Maleylacetoacetate. Reaction R02519. No gene is listed for this step.
4. 4-Maleylacetoacetate <=> 4-Fumarylacetoacetate. Reaction R03181. No gene is listed for this step.
5. 4-Fumarylacetoacetate <=> Acetoacetate + Fumarate. Acetoacetate + Fumarate <=> 4-Fumarylacetoacetate + H2O (R01364, EC 3.7.1.2). Catalysed by fumarylacetoacetase: fahA (DLE54_05245).

The pathway described above: Metabolic pathways - Psychrobacter sp. YP14
KEGG pathway psyy01100
